A KEGG organism pathway
Organism: Streptococcus pneumoniae A026 (serotype 19F) (Prokaryotes > Bacteria > Bacilli > Streptococcus)
Derived from the reference map by orthology, which does not show that the pathway is active here.

Reactions:
D-Glucose 1-phosphate => dTDP-glucose. dTTP + D-Glucose 1-phosphate <=> Diphosphate + dTDP-glucose (R02328, EC 2.7.7.24). Catalysed by glucose-1-phosphate thymidylyltransferase: T308_01790.
dTDP-glucose => dTDP-4-oxo-6-deoxy-D-glucose. dTDP-glucose <=> dTDP-4-oxo-6-deoxy-D-glucose + H2O (R06513, EC 4.2.1.46). Catalysed by dTDP-glucose 4,6-dehydratase: T308_01800.

This pathway is Acarbose and validamycin biosynthesis - Streptococcus pneumoniae A026 (serotype 19F).
KEGG pathway spnn00525
Class: Metabolism > Biosynthesis of other secondary metabolites
